Path2Models BMID000000141382: Reactions with no subsystem (part 3 of 4)
Organism: Corynebacterium urealyticum (strain ATCC 43042 / DSM 7109)
490 reactions and 291 genes.

250. MNXR62455_i
   AH2 + 3-(cyclohexa-1,3-dien-1-yl)-2-oxopropanoate <=> an oxidized electron acceptor + 3-[(1S)-cyclohex-3-en-1-yl)]-2-oxopropanoate  (intracellular)

251. MNXR62454_i
   AH2 + prephenate <=> dehydroprephenate + an oxidized electron acceptor  (intracellular)

252. MNXR21674_i
   H(+) + dehydroprephenate <=> CO(2) + H2O + 3-(cyclohexa-1,3-dien-1-yl)-2-oxopropanoate  (intracellular)

253. MNXR64061_i, EC 6.4.1.3
   H(+) + 2-carboxyl-cerotoyl-CoA <=> hexacosanoyl-CoA + CO(2)  (intracellular)
   Genes: MetaCyc_GJ8Y_167_MONOMER or MetaCyc_GJ8Y_461_MONOMER

254. R03758, EC 1.1.1.103
   2 H(+) + L-2-amino-3-oxobutanoate <=> ammonioacetone + CO(2)  (intracellular)
   KEGG R03758

255. MNXR62453_i, EC 4.1.1.-
   CoA + oxidized ferredoxin + 5-chloro-4-hydroxy-2-oxopentanoate <=> 4-chloro-3-hydroxybutyryl-CoA + CO(2) + reduced ferredoxin  (intracellular)

256. MNXR21671_i, EC 4.2.1.-
   4-chloro-3-hydroxybutyryl-CoA <=> 4-chloro-crotonyl-CoA + H2O  (intracellular)

257. R09094
   H(+) + formate <=> CO(2) + H2  (intracellular)
   KEGG R09094

258. MNXR55224_i, EC 2.5.1.74
   H(+) + 1,4-dihydroxy-2-naphthoate + all-trans-Octaprenyl diphosphate <=> diphosphate(3-) + CO(2) + 2-demethylmenaquinol-8  (intracellular)
   Genes: MetaCyc_GJ8Y_251_MONOMER

259. MNXR710_i, EC 2.1.1.163
   H(+) + S-adenosyl-L-homocysteine + menaquinol-8 <=> S-adenosyl-L-methionine + 2-demethylmenaquinol-8  (intracellular)
   Genes: MetaCyc_GJ8Y_269_MONOMER

260. MNXR24845_i, EC 2.1.1.33
   S-adenosyl-L-homocysteine + N7-methylguanine46 in tRNA <=> guanine46 in tRNA + S-adenosyl-L-methionine  (intracellular)
   Genes: MetaCyc_GJ8Y_176_MONOMER

261. S-Adenosyl-L-methionine:unsaturated-phospholipid methyltransferase (cyclizing), EC 2.1.1.79
   H(+) + S-adenosyl-L-homocysteine + a phospholipid cyclopropane fatty acid <=> a phospholipid olefinic fatty acid + S-adenosyl-L-methionine  (intracellular)
   Genes: MetaCyc_GJ8Y_148_MONOMER or MetaCyc_GJ8Y_1086_MONOMER
   KEGG R03411

262. MNXR20389_i, EC 1.4.4.2
   glycine + a [glycine-cleavage complex H protein] N6-lipoyl-L-lysine <=> a [glycine-cleavage complex H protein] N6-aminomethyldihydrolipoyl-L-lysine + CO(2)  (intracellular)
   Genes: MetaCyc_GJ8Y_1842_MONOMER

263. 3-methyl-2-oxobutanoate:NAD+ oxidoreductase (CoA-mehtylpropanoylating), EC 1.2.1.25
   CoA + 3-methyl-2-oxobutanoate + NAD(+) <=> NADH(2-) + CO(2) + isobutyryl-CoA  (intracellular)
   KEGG R01210

264. MNXR22886_i, EC 4.1.1.72
   H(+) + 3-methyl-2-oxobutanoate <=> CO(2) + isobutyraldehyde  (intracellular)
   Genes: MetaCyc_GJ8Y_766_MONOMER

265. MNXR22890_i, EC 1.1.1.1
   H(+) + NADH(2-) + isobutyraldehyde <=> isobutanol + NAD(+)  (intracellular)
   Genes: MetaCyc_GJ8Y_1877_MONOMER

266. MNXR22917_i, EC 1.8.1.4
   H(+) + NADH(2-) + a [2-oxoglutarate dehydrogenase E2 protein] N6-lipoyl-L-lysine <=> a [2-oxoglutarate dehydrogenase E2 protein] N6-dihydrolipoyl-L-lysine + NAD(+)  (intracellular)

267. MNXR22908_i, EC 1.1.1.1
   H(+) + NADH(2-) + 2-methylbutanal <=> 2-methylbutan-1-ol + NAD(+)  (intracellular)
   Genes: MetaCyc_GJ8Y_1877_MONOMER

268. MNXR21032_i, EC 1.1.1.1
   H(+) + NADH(2-) + (5-hydroxyindol-3-yl)acetaldehyde <=> NAD(+) + 5-hydroxytryptophol  (intracellular)
   Genes: MetaCyc_GJ8Y_1877_MONOMER

269. MNXR22689_i, EC 1.1.1.1
   H(+) + NADH(2-) + 3-indoleglycolaldehyde <=> NAD(+) + indole-3-glycol  (intracellular)
   Genes: MetaCyc_GJ8Y_1877_MONOMER

270. 3-Methylbutanol:NAD(P) oxidoreductase, EC 1.1.1.1, 1.1.1.265
   H(+) + NADH(2-) + 3-methylbutanal <=> isoamylol + NAD(+)  (intracellular)
   Genes: MetaCyc_GJ8Y_1877_MONOMER
   KEGG R05685

271. RXN66-478
   phytol + NAD(+) <=> phytenal: C20H38O + NADH(2-) + H(+)  (intracellular)

272. Secondary_alcohol:NAD+ oxidoreductase, EC 1.1.1.1, 1.1.1.-
   H(+) + NADH(2-) + ketone <=> a secondary alcohol + NAD(+)  (intracellular)
   Genes: MetaCyc_GJ8Y_1877_MONOMER
   KEGG R00624

273. MNXR22914_i, EC 1.1.1.1
   H(+) + NADH(2-) + 3-methylthiopropanal <=> 3-methylthiopropanol + NAD(+)  (intracellular)
   Genes: MetaCyc_GJ8Y_1877_MONOMER

274. MNXR21100_i, EC 1.1.1.1
   H(+) + NADH(2-) + 3-methoxy-4-hydroxyphenylglycolaldehyde <=> 3-methoxy-4-hydroxyphenylglycol + NAD(+)  (intracellular)
   Genes: MetaCyc_GJ8Y_1877_MONOMER

275. RXN66-479
   phytenal: C20H38O + NAD(+) + H2O <=> phytenate: C20H37O2 + NADH(2-) + 2 H(+)  (intracellular)
   Genes: MetaCyc_GJ8Y_1861_MONOMER

276. MNXR24001_i, EC 1.2.1.3
   H2O + NAD(+) + 3-dimethylsulfoniopropionaldehyde <=> 2 H(+) + NADH(2-) + S,S-dimethyl-beta-propiothetin  (intracellular)
   Genes: MetaCyc_GJ8Y_1549_MONOMER or MetaCyc_GJ8Y_1861_MONOMER

277. MNXR22555_i, EC 1.2.1.3
   H2O + D-glyceraldehyde 3-phosphate + NAD(+) <=> 2 H(+) + NADH(2-) + 3-phospho-D-glycerate  (intracellular)
   Genes: MetaCyc_GJ8Y_1549_MONOMER or MetaCyc_GJ8Y_1861_MONOMER

278. MNXR62414_i, EC 1.2.1.3
   2 H(+) + NADH(2-) + (2-trans-6-trans)-farnesoate <=> (2E,6E)-farnesal + H2O + NAD(+)  (intracellular)
   Genes: MetaCyc_GJ8Y_1861_MONOMER

279. MNXR20704_i, EC 1.2.1.3
   H2O + octanal + NAD(+) <=> 2 H(+) + NADH(2-) + octanoate  (intracellular)
   Genes: MetaCyc_GJ8Y_1804_MONOMER or MetaCyc_GJ8Y_1861_MONOMER

280. MNXR62107_i, EC 1.8.1.-
   H2O + NAD(+) + a primary alcohol <=> H(+) + NADH(2-) + alkyl hydroperoxide  (intracellular)
   Genes: MetaCyc_GJ8Y_180_MONOMER or MetaCyc_GJ8Y_181_MONOMER

281. NADH:acceptor oxidoreductase, EC 1.6.99.3, 1.6.99.5
   H(+) + NADH(2-) + an oxidized electron acceptor <=> AH2 + NAD(+)  (intracellular)
   Genes: MetaCyc_GJ8Y_1087_MONOMER
   KEGG R00281

282. MNXR63676_i
   AH2 + benzoylsuccinyl-CoA <=> 2-carboxymethyl-3-hydroxyphenylpropionyl-CoA + an oxidized electron acceptor  (intracellular)
   Genes: MetaCyc_GJ8Y_184_MONOMER

283. MNXR62777_i, EC 1.3.99.-
   H(+) + AH2 + N-methylmyosmine <=> (S)-nicotine + an oxidized electron acceptor  (intracellular)

284. MNXR56691_i, EC 1.5.99.4
   (S)-6-hydroxynicotinium(1+) + AH2 <=> (S)-nicotine + H2O + an oxidized electron acceptor  (intracellular)

285. MNXR62780_i
   H2O + an oxidized electron acceptor + 4-oxo-4-(pyridin-3-yl)butanoate <=> AH2 + 4-(6-hydroxypyridin-3-yl)-4-oxobutanoate  (intracellular)

286. ammonia monooxygenase, EC 1.14.99.39
   H2O + hydroxylamine + an oxidized electron acceptor <=> NH4(+) + AH2 + dioxygen  (intracellular)
   KEGG R09519

287. MNXR58209_i, EC 1.5.99.4
   H2O + an oxidized electron acceptor + (R)-nicotine <=> (R)-6-hydroxynicotinium + AH2  (intracellular)

288. pyridoxal 5'-phosphate synthase (glutamine hydrolyzing), EC 4.3.3.6
   H(+) + pyridoxal 5'-phosphate + 4 H2O + phosphate <=> NH4(+) + D-glyceraldehyde 3-phosphate + D-ribose 5-phosphate  (intracellular)
   Genes: MetaCyc_GJ8Y_954_MONOMER
   KEGG R10088

289. pyridoxal 5'-phosphate synthase (glutamine hydrolyzing), EC 4.3.3.6
   H(+) + pyridoxal 5'-phosphate + 3 H2O + L-glutamate + phosphate <=> L-glutamine zwitterion + D-glyceraldehyde 3-phosphate + D-ribose 5-phosphate  (intracellular)
   Genes: MetaCyc_GJ8Y_954_MONOMER
   KEGG R10089

290. MNXR21402_i
   N-acetylmuramoyl-L-alanyl-D-isoglutaminyl-N-(β-D-asparatyl)-L-lysyl-D-alanine-diphosphoundecaprenyl-N-acetylglucosamine + NH4(+) <=> N-acetylmuramoyl-L-alanyl-D-isoglutaminyl-N-(β-D-asparaginyl)-L-lysyl-D-alanine-diphosphoundecaprenyl-N-acetylglucosamine + H2O  (intracellular)

291. MNXR62355_i, EC 2.4.1.129
   H(+) + a peptidoglycan dimer (tetrapeptide) + Undecaprenyl diphosphate <=> 2 N-acetylmuramoyl-L-alanyl-D-isoglutaminyl-N-(β-D-asparaginyl)-L-lysyl-D-alanine-diphosphoundecaprenyl-N-acetylglucosamine  (intracellular)

292. MNXR21404_i
   H(+) + N-acetylmuramoyl-L-alanyl-D-glutamyl-L-lysyl-D-alanine-diphosphoundecaprenyl-N-acetylglucosamine + NH4(+) <=> H(+) + N-acetylmuramoyl-L-alanyl-D-isoglutaminyl-L-lysyl-D-alanyl-diphosphoundecaprenyl-N-acetylglucosamine + H2O  (intracellular)

293. MNXR21403_i, EC 6.3.1.12
   H(+) + N-acetylmuramoyl-L-alanyl-D-isoglutaminyl-N-(β-D-asparatyl)-L-lysyl-D-alanine-diphosphoundecaprenyl-N-acetylglucosamine + ADP + phosphate <=> N-acetylmuramoyl-L-alanyl-D-isoglutaminyl-L-lysyl-D-alanyl-diphosphoundecaprenyl-N-acetylglucosamine + ATP + D-aspartate(1-)  (intracellular)

294. MNXR61914_i, EC 1.9.3.1
   2 H2O + 4 ferricytochrome c <=> 4 a reduced c-type cytochrome + dioxygen  (intracellular)
   Genes: MetaCyc_GJ8Y_1265_MONOMER or MetaCyc_GJ8Y_1268_MONOMER or MetaCyc_GJ8Y_1517_MONOMER

295. MNXR61976_i, EC 1.7.2.-
   H2O + 2 ferricytochrome c + hydroxylamine <=> 5 H(+) + nitrite + 2 a reduced c-type cytochrome  (intracellular)

296. MNXR63084_i
   a reduced c-type cytochrome + an oxidized cytochrome c554 <=> a reduced cytochrome c554 + ferricytochrome c  (intracellular)

297. MNXR11020_i, EC 1.1.3.6
   cholesterol + dioxygen <=> hydrogen peroxide + cholest-5-en-3-one  (intracellular)
   Genes: MetaCyc_GJ8Y_1351_MONOMER

298. MNXR22310_i, EC 5.3.3.1
   cholest-4-en-3-one <=> cholest-5-en-3-one  (intracellular)
   Genes: MetaCyc_GJ8Y_1351_MONOMER

299. MNXR22261_i, EC 1.4.3.19
   H(+) + 2-iminoacetate + hydrogen peroxide <=> glycine + dioxygen  (intracellular)
   Genes: MetaCyc_GJ8Y_1134_MONOMER

300. MNXR22297_i, EC 1.3.3.6
   hydrogen peroxide + trans-oct-2-enoyl-CoA <=> octanoyl-CoA(4-) + dioxygen  (intracellular)
   Genes: MetaCyc_GJ8Y_1894_MONOMER

301. MNXR20998_i, EC 1.3.3.6
   dioxygen + OPC6-CoA <=> hydrogen peroxide + OPC6-trans-2-enoyl-CoA  (intracellular)
   Genes: MetaCyc_GJ8Y_1894_MONOMER

302. MNXR62267_i, EC 1.3.3.6
   dioxygen + a 2,3,4-saturated fatty acyl CoA <=> hydrogen peroxide + a trans-2-enoyl-CoA  (intracellular)
   Genes: MetaCyc_GJ8Y_1894_MONOMER

303. MNXR20332_i, EC 5.3.3.8
   a cis-3-enoyl-CoA <=> a trans-2-enoyl-CoA  (intracellular)
   Genes: MetaCyc_GJ8Y_184_MONOMER

304. MNXR22990_i, EC 1.3.1.34
   H(+) + NADPH + a trans-2,trans-4-dienoyl-CoA <=> a trans-2-enoyl-CoA + NADP(+)  (intracellular)
   Genes: MetaCyc_GJ8Y_100_MONOMER

305. MNXR20070_i, EC 1.3.3.6
   dioxygen + acyl-CoA <=> hydrogen peroxide + a trans-2-enoyl-CoA  (intracellular)
   Genes: MetaCyc_GJ8Y_1894_MONOMER

306. MNXR22911_i, EC 4.2.1.119
   H2O + a trans-2-enoyl-CoA <=> a (3R)-3-hydroxyacyl-CoA  (intracellular)
   Genes: MetaCyc_GJ8Y_184_MONOMER

307. MNXR22956_i, EC 4.2.1.17
   a cis-2-enoyl-CoA + H2O <=> a (3R)-3-hydroxyacyl-CoA  (intracellular)
   Genes: MetaCyc_GJ8Y_184_MONOMER or MetaCyc_GJ8Y_582_MONOMER or MetaCyc_GJ8Y_1588_MONOMER or MetaCyc_GJ8Y_1634_MONOMER or MetaCyc_GJ8Y_1981_MONOMER

308. RXN-14023
   glycolaldehyde + H(+) + NADPH <=> ethylene glycol + NADP(+)  (intracellular)
   Genes: MetaCyc_GJ8Y_1804_MONOMER

309. protein-dithiol:NADP+ oxidoreductase, EC 1.8.1.8
   H(+) + [protein]-disulfide + NADPH <=> [protein]-dithiol + NADP(+)  (intracellular)
   Genes: MetaCyc_GJ8Y_2032_MONOMER
   KEGG R03914

310. MNXR5632_i, EC 1.1.1.-, 1.1.1.42
   H(+) + oxalatosuccinate(3-) + NADPH <=> D-threo-isocitrate(3-) + NADP(+)  (intracellular)
   Genes: MetaCyc_GJ8Y_435_MONOMER

311. MNXR444_i, EC 4.2.1.3
   H2O + cis-aconitate(3-) <=> D-threo-isocitrate(3-)  (intracellular)
   Genes: MetaCyc_GJ8Y_1044_MONOMER

312. RXN-14047
   citrate <=> D-threo-isocitrate(3-)  (intracellular)
   Genes: MetaCyc_GJ8Y_1044_MONOMER

313. RXN-14014
   (4S)-4-hydroxy-2,3,4,5-tetrahydro-(2S)-dipicolinate + NADPH + H(+) <=> (S)-2,3,4,5-tetrahydrodipicolinate(2-) + NADP(+) + H2O  (intracellular)
   Genes: MetaCyc_GJ8Y_876_MONOMER

314. mycothiol:NADP+ oxidoreductase, EC 1.8.1.15
   H(+) + mycothione + NADPH <=> NADP(+) + 2 mycothiol  (intracellular)
   Genes: MetaCyc_GJ8Y_856_MONOMER
   KEGG R05716, R06290

315. MNXR24554_i
   mycothione + 2 H2O <=> hydrogen peroxide + 2 mycothiol  (intracellular)

316. MNXR20300_i, EC 1.3.1.34
   H(+) + trans-Δ2, cis-Δ4-decadienoyl-CoA + NADPH <=> NADP(+) + trans-dec-2-enoyl-CoA  (intracellular)
   Genes: MetaCyc_GJ8Y_100_MONOMER

317. MNXR22954_i, EC 1.3.1.34
   H(+) + NADP(+) + a trans-3-enoyl-CoA <=> a 2-trans-4-cis-dienoyl-CoA + NADPH  (intracellular)
   Genes: MetaCyc_GJ8Y_100_MONOMER

318. MNXR22202_i, EC 1.3.1.34
   NADPH + a trans-2,trans-4-dienoyl-CoA <=> NADP(+) + a trans-3-enoyl-CoA  (intracellular)
   Genes: MetaCyc_GJ8Y_100_MONOMER

319. MNXR63636_i, EC 1.2.1.76
   H(+) + NADPH + succinyl-CoA <=> CoA + 4-oxobutanoate + NADP(+)  (intracellular)
   Genes: MetaCyc_GJ8Y_608_MONOMER

320. Ferredoxin:NADP+ oxidoreductase, EC 1.18.1.2
   H(+) + 2 reduced ferredoxin + NADP(+) <=> 2 oxidized ferredoxin + NADPH  (intracellular)
   Genes: MetaCyc_GJ8Y_1806_MONOMER
   KEGG R01195

321. plastocyanin:ferredoxin oxidoreductase (light-dependent), EC 1.97.1.12
   reduced ferredoxin + an oxidized plastocyanin <=> oxidized ferredoxin + hnu + a reduced plastocyanin  (intracellular)
   KEGG R09542

322. MNXR20356_i, EC 1.18.1.2
   H(+) + an oxidized flavodoxin + NADPH <=> a reduced flavodoxin + NADP(+)  (intracellular)
   Genes: MetaCyc_GJ8Y_1806_MONOMER

323. MNXR24363_i
   H2O + dCTP(3-) + an oxidized flavodoxin <=> a reduced flavodoxin + CTP(3-)  (intracellular)

324. MNXR24364_i
   H2O + an oxidized flavodoxin + dUTP(3-) <=> UTP (3-) + a reduced flavodoxin  (intracellular)

325. MNXR24844_i, EC 2.7.7.72
   ATP + a tRNA precursor + 2 CTP(3-) <=> 3 diphosphate(3-) + a tRNA containing a 3' CCA end  (intracellular)
   Genes: MetaCyc_GJ8Y_2067_MONOMER

326. MNXR2010_i, EC 6.2.1.3
   diphosphate(3-) + AMP + oleoyl-CoA(4-) <=> CoA + ATP + oleate  (intracellular)
   Genes: MetaCyc_GJ8Y_165_MONOMER or MetaCyc_GJ8Y_168_MONOMER or MetaCyc_GJ8Y_218_MONOMER or MetaCyc_GJ8Y_716_MONOMER or MetaCyc_GJ8Y_754_MONOMER or MetaCyc_GJ8Y_1372_MONOMER or MetaCyc_GJ8Y_1405_MONOMER or MetaCyc_GJ8Y_1514_MONOMER or MetaCyc_GJ8Y_1734_MONOMER or MetaCyc_GJ8Y_1797_MONOMER or MetaCyc_GJ8Y_1943_MONOMER or MetaCyc_GJ8Y_1955_MONOMER

327. MNXR22988_i, EC 6.2.1.3
   diphosphate(3-) + AMP + acyl-CoA <=> CoA + ATP + oleate  (intracellular)
   Genes: MetaCyc_GJ8Y_165_MONOMER or MetaCyc_GJ8Y_168_MONOMER or MetaCyc_GJ8Y_218_MONOMER or MetaCyc_GJ8Y_716_MONOMER or MetaCyc_GJ8Y_754_MONOMER or MetaCyc_GJ8Y_1372_MONOMER or MetaCyc_GJ8Y_1405_MONOMER or MetaCyc_GJ8Y_1514_MONOMER or MetaCyc_GJ8Y_1734_MONOMER or MetaCyc_GJ8Y_1797_MONOMER or MetaCyc_GJ8Y_1943_MONOMER or MetaCyc_GJ8Y_1955_MONOMER

328. MNXR22237_i, EC 3.1.1.1
   H2O + an all-trans-retinyl ester <=> oleate + all-trans-retinol  (intracellular)
   Genes: MetaCyc_GJ8Y_1766_MONOMER

329. MNXR55353_i, EC 6.2.1.3
   diphosphate(3-) + (Z)-15-tetracosenoyl-CoA + AMP <=> CoA + ATP + nervonate  (intracellular)
   Genes: MetaCyc_GJ8Y_165_MONOMER or MetaCyc_GJ8Y_168_MONOMER or MetaCyc_GJ8Y_218_MONOMER or MetaCyc_GJ8Y_716_MONOMER or MetaCyc_GJ8Y_754_MONOMER or MetaCyc_GJ8Y_1372_MONOMER or MetaCyc_GJ8Y_1405_MONOMER or MetaCyc_GJ8Y_1514_MONOMER or MetaCyc_GJ8Y_1734_MONOMER or MetaCyc_GJ8Y_1797_MONOMER or MetaCyc_GJ8Y_1943_MONOMER or MetaCyc_GJ8Y_1955_MONOMER

330. MNXR64141_i, EC 6.2.1.-
   diphosphate(3-) + AMP + a 3-methyl-branched 2,3,4-saturated fatty acyl-CoA <=> CoA + ATP + a 3-methyl-branched 2,3,4-saturated fatty acid  (intracellular)
   Genes: MetaCyc_GJ8Y_165_MONOMER or MetaCyc_GJ8Y_168_MONOMER or MetaCyc_GJ8Y_218_MONOMER or MetaCyc_GJ8Y_716_MONOMER or MetaCyc_GJ8Y_754_MONOMER or MetaCyc_GJ8Y_1372_MONOMER or MetaCyc_GJ8Y_1405_MONOMER or MetaCyc_GJ8Y_1514_MONOMER or MetaCyc_GJ8Y_1734_MONOMER or MetaCyc_GJ8Y_1797_MONOMER or MetaCyc_GJ8Y_1943_MONOMER or MetaCyc_GJ8Y_1955_MONOMER

331. MNXR2015_i, EC 6.2.1.3
   diphosphate(3-) + AMP + linoleoyl-CoA(4-) <=> CoA + linoleate + ATP  (intracellular)
   Genes: MetaCyc_GJ8Y_165_MONOMER or MetaCyc_GJ8Y_168_MONOMER or MetaCyc_GJ8Y_218_MONOMER or MetaCyc_GJ8Y_716_MONOMER or MetaCyc_GJ8Y_754_MONOMER or MetaCyc_GJ8Y_1372_MONOMER or MetaCyc_GJ8Y_1405_MONOMER or MetaCyc_GJ8Y_1514_MONOMER or MetaCyc_GJ8Y_1734_MONOMER or MetaCyc_GJ8Y_1797_MONOMER or MetaCyc_GJ8Y_1943_MONOMER or MetaCyc_GJ8Y_1955_MONOMER

332. RXN66-483
   a 2-methyl branched 2,3,4-saturated fatty acid: + CoA + ATP <=> a 2-methyl branched 2,3,4-saturated fatty acyl-CoA: + diphosphate(3-) + AMP  (intracellular)
   Genes: MetaCyc_GJ8Y_165_MONOMER or MetaCyc_GJ8Y_168_MONOMER or MetaCyc_GJ8Y_218_MONOMER or MetaCyc_GJ8Y_716_MONOMER or MetaCyc_GJ8Y_754_MONOMER or MetaCyc_GJ8Y_1372_MONOMER or MetaCyc_GJ8Y_1405_MONOMER or MetaCyc_GJ8Y_1514_MONOMER or MetaCyc_GJ8Y_1734_MONOMER or MetaCyc_GJ8Y_1797_MONOMER or MetaCyc_GJ8Y_1943_MONOMER or MetaCyc_GJ8Y_1955_MONOMER

333. MNXR1994_i, EC 6.2.1.3
   caprate + CoA + ATP <=> diphosphate(3-) + AMP + decanoyl-CoA  (intracellular)
   Genes: MetaCyc_GJ8Y_165_MONOMER or MetaCyc_GJ8Y_168_MONOMER or MetaCyc_GJ8Y_218_MONOMER or MetaCyc_GJ8Y_716_MONOMER or MetaCyc_GJ8Y_754_MONOMER or MetaCyc_GJ8Y_1372_MONOMER or MetaCyc_GJ8Y_1405_MONOMER or MetaCyc_GJ8Y_1514_MONOMER or MetaCyc_GJ8Y_1734_MONOMER or MetaCyc_GJ8Y_1797_MONOMER or MetaCyc_GJ8Y_1943_MONOMER or MetaCyc_GJ8Y_1955_MONOMER

334. MNXR62726_i, EC 6.2.1.3
   diphosphate(3-) + AMP + eicosapentaenoyl-CoA <=> CoA + all-cis-5,8,11,14,17-icosapentaenoate + ATP  (intracellular)
   Genes: MetaCyc_GJ8Y_165_MONOMER or MetaCyc_GJ8Y_168_MONOMER or MetaCyc_GJ8Y_218_MONOMER or MetaCyc_GJ8Y_716_MONOMER or MetaCyc_GJ8Y_754_MONOMER or MetaCyc_GJ8Y_1372_MONOMER or MetaCyc_GJ8Y_1405_MONOMER or MetaCyc_GJ8Y_1514_MONOMER or MetaCyc_GJ8Y_1734_MONOMER or MetaCyc_GJ8Y_1797_MONOMER or MetaCyc_GJ8Y_1943_MONOMER or MetaCyc_GJ8Y_1955_MONOMER

335. MNXR55347_i, EC 6.2.1.3
   diphosphate(3-) + AMP + α-linolenoyl-CoA <=> CoA + ATP + alpha-linolenate  (intracellular)
   Genes: MetaCyc_GJ8Y_165_MONOMER or MetaCyc_GJ8Y_168_MONOMER or MetaCyc_GJ8Y_218_MONOMER or MetaCyc_GJ8Y_716_MONOMER or MetaCyc_GJ8Y_754_MONOMER or MetaCyc_GJ8Y_1372_MONOMER or MetaCyc_GJ8Y_1405_MONOMER or MetaCyc_GJ8Y_1514_MONOMER or MetaCyc_GJ8Y_1734_MONOMER or MetaCyc_GJ8Y_1797_MONOMER or MetaCyc_GJ8Y_1943_MONOMER or MetaCyc_GJ8Y_1955_MONOMER

336. MNXR2041_i, EC 6.2.1.2, 6.2.1.3
   diphosphate(3-) + AMP + octanoyl-CoA(4-) <=> CoA + ATP + octanoate  (intracellular)
   Genes: MetaCyc_GJ8Y_165_MONOMER or MetaCyc_GJ8Y_168_MONOMER or MetaCyc_GJ8Y_218_MONOMER or MetaCyc_GJ8Y_716_MONOMER or MetaCyc_GJ8Y_754_MONOMER or MetaCyc_GJ8Y_1372_MONOMER or MetaCyc_GJ8Y_1405_MONOMER or MetaCyc_GJ8Y_1514_MONOMER or MetaCyc_GJ8Y_1734_MONOMER or MetaCyc_GJ8Y_1797_MONOMER or MetaCyc_GJ8Y_1943_MONOMER or MetaCyc_GJ8Y_1955_MONOMER

337. MNXR20784_i, EC 6.3.4.5
   H(+) + canavaninosuccinate + diphosphate(3-) + AMP <=> O-ureidohomoserine + ATP + L-aspartate(1-)  (intracellular)
   Genes: MetaCyc_GJ8Y_1139_MONOMER

338. MNXR23556_i, EC 2.1.3.-
   carbamoyl phosphate(2-) + L-canaline <=> O-ureidohomoserine + phosphate  (intracellular)
   Genes: MetaCyc_GJ8Y_1141_MONOMER

339. MNXR20434_i, EC 2.7.7.42
   ATP + a glutamine synthase <=> diphosphate(3-) + adenylyl-glutamine synthase  (intracellular)
   Genes: MetaCyc_GJ8Y_1321_MONOMER

340. MNXR20176_i, EC 6.3.4.15
   a biotinylated [BCCP monomer] + diphosphate(3-) + AMP <=> a [biotin-carboxyl-carrier protein monomer] + ATP + biotin  (intracellular)
   Genes: MetaCyc_GJ8Y_462_MONOMER

341. MNXR63945_i, EC 3.1.7.2
   H(+) + diphosphate(3-) + GTP <=> H(+) + guanosine 3'-diphosphate 5'-triphosphate + H2O  (intracellular)
   Genes: MetaCyc_GJ8Y_966_MONOMER

342. geranylgeranyl-diphosphate:geranylgeranyl-diphosphate geranylgeranyltransferase, EC 2.5.1.-, 2.5.1.99
   2 Geranylgeranyl diphosphate <=> 2 diphosphate(3-) + all-trans-phytoene  (intracellular)
   Genes: MetaCyc_GJ8Y_1435_MONOMER
   KEGG R07916

343. 3-succinoylsemialdehyde-pyridine dehydrogenase, EC 1.2.1.83
   2 H(+) + NADPH + 4-oxo-4-(pyridin-3-yl)butanoate <=> 4-oxo-4-(pyridin-3-yl)butanal + H2O + NADP(+)  (intracellular)
   KEGG R10105

344. pesudooxynicotine oxidase, EC 1.4.3.24
   H2O + dioxygen + pseudooxynicotine <=> 4-oxo-4-(pyridin-3-yl)butanal + hydrogen peroxide + methylammonium  (intracellular)
   KEGG R10103

345. MNXR62701_i
   H(+) + NADPH + selenodiglutathione(2-) <=> H(+) + NADP(+) + glutathione + glutathioselenol(1-)  (intracellular)

346. MNXR62703_i
   H(+) + NADPH + glutathioselenol(1-) <=> NADP(+) + glutathione + hydrogen selenide  (intracellular)

347. MNXR23095_i
   glutathione + intracellular S0 <=> S-sulfanylglutathionate(1-)  (intracellular)

348. MNXR37333_i
   2 H(+) + 2 S-sulfanylglutathionate(1-) <=> bisorganyltrisulfane + hydrogen sulfide  (intracellular)

349. MNXR37478_i
   a DsrC protein with an intramolecular disulfide bond + hydrogen sulfide <=> [DsrC] persulfide  (intracellular)

350. MNXR21811_i, EC 1.8.99.1
   3 H2O + [DsrC] persulfide <=> HSO(3)(-) + a DsrC protein with an intramolecular disulfide bond  (intracellular)
   Genes: MetaCyc_GJ8Y_1805_MONOMER

351. MNXR21792_i
   a DsrC protein with an intramolecular disulfide bond <=> a DsrC sulfur carrier protein  (intracellular)

352. MNXR21790_i, EC 1.8.99.1
   3 H2O + [DsrC] persulfide <=> HSO(3)(-) + a DsrC sulfur carrier protein  (intracellular)
   Genes: MetaCyc_GJ8Y_1805_MONOMER

353. MNXR21810_i
   a DsrEFH complex + [DsrC] persulfide <=> [DsrEFH complex] persulfide + a DsrC sulfur carrier protein  (intracellular)

354. MNXR37480_i
   a DsrEFH complex + a perthiol <=> [DsrEFH complex] persulfide + holo-[acyl-carrier protein]  (intracellular)

355. MNXR37479_i
   intracellular S0 + holo-[acyl-carrier protein] <=> a perthiol + intracellular S0  (intracellular)

356. MNXR23192_i
   H(+) + HSO(3)(-) <=> HSO(3)(-)  (intracellular)

357. MNXR62674_i, EC 1.8.4.9
   3 H(+) + selenous acid + AMP + glutathione disulfide(2-) <=> 2 H(+) + adenosine 5'-phosphoselenate + 2 glutathione  (intracellular)

358. MNXR20997_i, EC 1.3.3.6
   dioxygen + OPC8-CoA <=> hydrogen peroxide + OPC8-trans-2-enoyl-CoA  (intracellular)
   Genes: MetaCyc_GJ8Y_1894_MONOMER

359. MNXR22199_i, EC 1.3.3.6
   a cis-5-enoyl-CoA + dioxygen <=> a trans2,cis-5-dienoyl-CoA + hydrogen peroxide  (intracellular)
   Genes: MetaCyc_GJ8Y_1894_MONOMER

360. MNXR20999_i, EC 1.3.3.6
   dioxygen + OPC4-CoA <=> hydrogen peroxide + OPC4-trans-2-enoyl-CoA  (intracellular)
   Genes: MetaCyc_GJ8Y_1894_MONOMER

361. MNXR62024_i, EC 1.3.8.-
   H(+) + isobutyryl-CoA + FAD <=> H(+) + FADH2 + methylacrylyl-CoA  (intracellular)
   Genes: MetaCyc_GJ8Y_668_MONOMER

362. MNXR62029_i, EC 4.2.1.17
   H2O + methylacrylyl-CoA <=> 3-hydroxy-2-methylpropanoyl-CoA(4-)  (intracellular)
   Genes: MetaCyc_GJ8Y_184_MONOMER or MetaCyc_GJ8Y_582_MONOMER or MetaCyc_GJ8Y_1588_MONOMER or MetaCyc_GJ8Y_1634_MONOMER or MetaCyc_GJ8Y_1981_MONOMER

363. 3-Hydroxy-2-methylpropanoyl-CoA hydrolase, EC 3.1.2.4
   H(+) + CoA + 3-hydroxy-2-isobutyrate <=> 3-hydroxy-2-methylpropanoyl-CoA(4-) + H2O  (intracellular)
   Genes: MetaCyc_GJ8Y_582_MONOMER
   KEGG R03352

364. MNXR32575_i, EC 4.2.1.75
   H2O + uroporphyrinogen III(8-) <=> hydroxymethylbilane  (intracellular)
   Genes: MetaCyc_GJ8Y_232_MONOMER

365. MNXR63596_i, EC 1.8.4.11
   thioredoxin + a protein-L-methionine-(S)-S-oxide <=> thioredoxin disulfide + H2O + L-methionine zwitterion  (intracellular)
   Genes: MetaCyc_GJ8Y_127_MONOMER or MetaCyc_GJ8Y_933_MONOMER

366. MNXR61744_i, EC 3.4.11.18
   H2O + a protein with N-terminal methionine <=> L-methionine zwitterion + a peptide  (intracellular)
   Genes: MetaCyc_GJ8Y_366_MONOMER or MetaCyc_GJ8Y_855_MONOMER

367. MNXR61742_i, EC 3.4.11.15, 3.4.11.20, 3.4.11.21, 3.4.11.3, 3.4.11.6, 3.4.18.1, 3.4.21.-, 3.4.21.1, 3.4.21.10, 3.4.21.100, 3.4.21.102, 3.4.21.103, 3.4.21.106, 3.4.21.107, 3.4.21.108, 3.4.21.109, 3.4.21.112, 3.4.21.117, 3.4.21.118, 3.4.21.12, 3.4.21.19, 3.4.21.2, 3.4.21.20, 3.4.21.25, 3.4.21.26, 3.4.21.3, 3.4.21.34, 3.4.21.35, 3.4.21.36, 3.4.21.37, 3.4.21.39, 3.4.21.4, 3.4.21.48, 3.4.21.49, 3.4.21.50, 3.4.21.53, 3.4.21.57, 3.4.21.59, 3.4.21.61, 3.4.21.62, 3.4.21.63, 3.4.21.64, 3.4.21.65, 3.4.21.66, 3.4.21.67, 3.4.21.70, 3.4.21.71, 3.4.21.76, 3.4.21.78, 3.4.21.79, 3.4.21.80, 3.4.21.81, 3.4.21.82, 3.4.21.90, 3.4.21.91, 3.4.21.92, 3.4.21.93, 3.4.21.94, 3.4.21.96, 3.4.21.97, 3.4.21.99, 3.4.22.1, 3.4.22.10, 3.4.22.15, 3.4.22.16, 3.4.22.2, 3.4.22.25, 3.4.22.27, 3.4.22.3, 3.4.22.30, 3.4.22.31, 3.4.22.32, 3.4.22.33, 3.4.22.34, 3.4.22.35, 3.4.22.37, 3.4.22.38, 3.4.22.39, 3.4.22.41, 3.4.22.42, 3.4.22.43, 3.4.22.44, 3.4.22.46, 3.4.22.47, 3.4.22.48, 3.4.22.50, 3.4.22.51, 3.4.22.52, 3.4.22.6, 3.4.22.67, 3.4.22.7, 3.4.22.8, 3.4.23.1, 3.4.23.12, 3.4.23.16, 3.4.23.18, 3.4.23.19, 3.4.23.2, 3.4.23.20, 3.4.23.21, 3.4.23.22, 3.4.23.23, 3.4.23.24, 3.4.23.25, 3.4.23.26, 3.4.23.28, 3.4.23.29, 3.4.23.3, 3.4.23.30, 3.4.23.31, 3.4.23.32, 3.4.23.34, 3.4.23.40, 3.4.23.41, 3.4.23.42, 3.4.23.44, 3.4.23.47, 3.4.23.49, 3.4.23.5, 3.4.24.1, 3.4.24.11, 3.4.24.12, 3.4.24.15, 3.4.24.17, 3.4.24.18, 3.4.24.20, 3.4.24.21, 3.4.24.22, 3.4.24.23, 3.4.24.24, 3.4.24.25, 3.4.24.26, 3.4.24.27, 3.4.24.28, 3.4.24.29, 3.4.24.30, 3.4.24.31, 3.4.24.33, 3.4.24.34, 3.4.24.35, 3.4.24.36, 3.4.24.37, 3.4.24.38, 3.4.24.39, 3.4.24.40, 3.4.24.41, 3.4.24.42, 3.4.24.43, 3.4.24.44, 3.4.24.45, 3.4.24.46, 3.4.24.47, 3.4.24.48, 3.4.24.49, 3.4.24.50, 3.4.24.51, 3.4.24.52, 3.4.24.53, 3.4.24.54, 3.4.24.6, 3.4.24.60, 3.4.24.61, 3.4.24.62, 3.4.24.63, 3.4.24.65, 3.4.24.66, 3.4.24.67, 3.4.24.69, 3.4.24.72, 3.4.24.73, 3.4.24.74, 3.4.24.78, 3.4.24.81, 3.4.24.83, 3.4.24.85, 3.4.25.1, 5.3.4.1
   protein polypeptide chain <=> a peptide  (intracellular)
   Genes: MetaCyc_GJ8Y_103_MONOMER or MetaCyc_GJ8Y_558_MONOMER or MetaCyc_GJ8Y_1913_MONOMER or MetaCyc_GJ8Y_1733_MONOMER or MetaCyc_GJ8Y_1412_MONOMER or MetaCyc_GJ8Y_1413_MONOMER